Lipopolysaccharide biosynthesis in Azospira oryzae (strain ATCC BAA-33 / DSM 13638 / PS)
Subsystem of Path2Models BMID000000140236, a genome-scale metabolic model of Azospira oryzae (strain ATCC BAA-33 / DSM 13638 / PS). It holds 18 reactions and 28 genes.
The model assigns no subsystems; reactions are grouped by the KEGG pathway of their KEGG reaction, so a group may be only a fragment of its pathway. Arrows are two-way because the pipeline did not curate directions.

1. D-glycero-beta-D-manno-heptose-7-phosphate aldose-ketose-isomerase, EC 5.3.1.28
   sedoheptulose 7-phosphate(2-) <=> D-glycero-beta-D-manno-heptose 7-phosphate  (intracellular)
   Genes: Dsui_0100

2. D-glycero-beta-D-manno-heptose 1,7-bisphosphate 7-phosphohydrolase, EC 3.1.3.82
   D-glycero-beta-D-manno-heptose 1,7-bisphosphate + H2O <=> D-glycero-beta-D-manno-heptose 1-phosphate + phosphate  (intracellular)
   Genes: Dsui_1201 or MetaCyc_GHAS_1201_MONOMER

3. ATP:D-glycero-beta-D-manno-heptose 1-phosphate adenylyltransferase, EC 2.7.7.70
   H(+) + D-glycero-beta-D-manno-heptose 1-phosphate + ATP <=> diphosphate(3-) + ADP-D-glycero-D-manno-heptose(2-)  (intracellular)
   Genes: MetaCyc_GHAS_1952_MONOMER

4. ADP-D-glycero-D-manno-heptose 6-epimerase, EC 5.1.3.20
   ADP-D-glycero-D-manno-heptose(2-) <=> ADP-L-glycero-beta-D-manno-heptose  (intracellular)
   Genes: Dsui_1953 or MetaCyc_GHAS_1953_MONOMER

5. CTP:3-deoxy-D-manno-octulosonate cytidylyltransferase, EC 2.7.7.38
   H(+) + diphosphate(3-) + CMP-3-deoxy-D-manno-octulosonate <=> CTP(3-) + 3-deoxy-D-manno-octulosonate  (intracellular)
   Genes: Dsui_3263 or MetaCyc_GHAS_3262_MONOMER

6. 3-Deoxy-D-manno-octulosonate-8-phosphate 8-phosphohydrolase, EC 3.1.3.45
   phosphate + 3-deoxy-D-manno-octulosonate <=> 8-phosphonato-3-deoxy-D-manno-oct-2-ulosonate(3-) + H2O  (intracellular)
   Genes: Dsui_1381 or MetaCyc_GHAS_1381_MONOMER

7. phosphoenolpyruvate:D-arabinose-5-phosphate C-(1-carboxyvinyl)transferase (phosphate-hydrolysing, 2-carboxy-2-oxoethyl-forming), EC 2.5.1.55, 4.1.2.16
   D-arabinose 5-phosphate + H2O + phosphoenolpyruvate <=> 8-phosphonato-3-deoxy-D-manno-oct-2-ulosonate(3-) + phosphate  (intracellular)
   Genes: Dsui_2314 or MetaCyc_GHAS_2314_MONOMER

8. R05146, EC 2.3.1.-
   (KDO)2-(lauroyl)-lipid IVA + holo-[acyl-carrier protein] <=> a dodecanoyl-[acp] + (KDO)2-lipid IVA  (intracellular)
   Genes: Dsui_0646 or Dsui_0647 or MetaCyc_GHAS_646_MONOMER or MetaCyc_GHAS_647_MONOMER

9. CMP-3-deoxy-D-manno-oct-2-ulosonate:(KDO)-lipid IVA 3-deoxy-D-manno-oct-2-ulosonate transferase, EC 2.4.99.13
   H(+) + CMP + (KDO)2-lipid IVA <=> (KDO)-lipid IVA + CMP-3-deoxy-D-manno-octulosonate  (intracellular)
   Genes: Dsui_0404 or MetaCyc_GHAS_404_MONOMER

10. CMP-3-deoxy-D-manno-oct-2-ulosonate:lipid IVA 3-deoxy-D-manno-oct-2-ulosonate transferase, EC 2.4.99.12
   H(+) + (KDO)-lipid IVA + CMP <=> lipid IVA(4-) + CMP-3-deoxy-D-manno-octulosonate  (intracellular)
   Genes: Dsui_0404 or MetaCyc_GHAS_404_MONOMER

11. ATP:2,3,2',3'-tetrakis(3-hydroxytetradecanoyl)-D-glucosaminyl-beta-D-1,6-glucosaminyl-alpha-phosphate 4-O'-phosphotransferase, EC 2.7.1.130
   H(+) + lipid IVA(4-) + ADP <=> lipid A disaccharide + ATP  (intracellular)
   Genes: Dsui_3265 or MetaCyc_GHAS_3264_MONOMER

12. UDP-2,3-bis(3-hydroxytetradecanoyl)glucosamine:2,3-bis-(3-hydroxytetradecanoyl)-alpha-D-glucosaminyl-1-phosphate 2,3-bis(3-hydroxytetradecanoyl)-glucosaminyltransferase, EC 2.4.1.182
   H(+) + lipid A disaccharide + UDP <=> UDP-2,3-bis(3-hydroxytetradecanoyl)-D-glucosamine(2-) + lipid X(2-)  (intracellular)
   Genes: Dsui_2681 or MetaCyc_GHAS_2680_MONOMER

13. UDP-2,3-bis[(3R)-3-hydroxymyristoyl]-alpha-D-glucosamine 2,3-bis[(3R)-3-hydroxymyristoyl]-beta-D-glucosaminyl 1-phosphate phosphohydrolase, EC 3.6.1.54
   2 H(+) + lipid X(2-) + UMP(2-) <=> UDP-2,3-bis(3-hydroxytetradecanoyl)-D-glucosamine(2-) + H2O  (intracellular)
   Genes: Dsui_3089 or MetaCyc_GHAS_3088_MONOMER

14. (3R)-3-hydroxymyristoyl-[acyl-carrier protein]:UDP-3-O-[(3R)-3-hydroxymyristoyl]-alpha-D-glucosamine N-acetyltransferase, EC 2.3.1.191
   UDP-2,3-bis(3-hydroxytetradecanoyl)-D-glucosamine(2-) + holo-[acyl-carrier protein] <=> (3R)-3-Hydroxytetradecanoyl-[acyl-carrier protein] + UDP-3-O-[(3R)-3-hydroxytetradecanoyl]-D-glucosamine(1-)  (intracellular)
   Genes: Dsui_2684

15. (R)-3-Hydroxytetradecanoly-[acyl-carrier-protein]:UDP-N-acetyl-glucosamine 3-O-(3-hydroxytetradecanoyl)transferase, EC 2.3.1.129
   UDP-3-O-[(3R)-3-hydroxytetradecanoyl]-N-acetyl-alpha-D-glucosamine + holo-[acyl-carrier protein] <=> (3R)-3-Hydroxytetradecanoyl-[acyl-carrier protein] + UDP-N-acetyl-alpha-D-glucosamine(2-)  (intracellular)
   Genes: Dsui_2682

16. UDP-3-O-[(3R)-3-hydroxymyristoyl]-N-acetylglucosamine amidohydrolase, EC 3.5.1.108
   H2O + UDP-3-O-[(3R)-3-hydroxytetradecanoyl]-N-acetyl-alpha-D-glucosamine <=> UDP-3-O-[(3R)-3-hydroxytetradecanoyl]-D-glucosamine(1-) + acetate  (intracellular)
   Genes: Dsui_0231 or MetaCyc_GHAS_231_MONOMER

17. D-glycero-alpha-D-manno-heptose 1,7-bisphosphate 7-phosphohydrolase, EC 3.1.3.83
   H2O + D-glycero-alpha-D-manno-heptose 1,7-bisphosphate <=> D-glycero-alpha-D-manno-heptose 1-phosphate + phosphate  (intracellular)
   Genes: Dsui_1201

18. D-glycero-alpha-D-manno-heptose 7-phosphate aldose-ketose-isomerase, EC 5.3.1.28
   sedoheptulose 7-phosphate(2-) <=> D-glycero-alpha-D-manno-heptose 7-phosphate  (intracellular)
   Genes: Dsui_0100